One subsystem of GCA_030296915.1 (dienerlab/2026_strain_course), a genome-scale metabolic model of an organism or community that the file does not name: 6 reactions and 4 genes.

1. S-(5-deoxy-D-ribos-5-yl)-L-homocysteine homocysteine-lyase, EC 4.4.1.21
   H2O + S-Ribosylhomocysteine <-> Homocysteine + D-Ribose  (cytosol)
   Genes: AP028031_1_908

2. 5-Methyltetrahydropteroyltri-L-glutamate:L-homocysteine S-methyltransferase, EC 2.1.1.14
   Homocysteine + 5-Methyltetrahydropteroyltri-L-glutamate -> L-Methionine + Tetrahydropteroyltri-L-glutamate  (cytosol)
   Genes: AP028031_1_1433

3. ATP:L-methionine S-adenosyltransferase, EC 2.5.1.6
   H2O + ATP + L-Methionine -> PPi + Phosphate + H+ + S-Adenosyl-L-methionine  (cytosol)
   Genes: AP028031_1_2551

4. 5-methyltetrahydropteroyltri-L-glutamate:L-selenohomocysteine Se-methyltransferase, EC 2.1.1.14
   5-Methyltetrahydropteroyltri-L-glutamate + Selenohomocysteine <-> Tetrahydropteroyltri-L-glutamate + Selenomethionine  (cytosol)
   Genes: AP028031_1_1433 or AP028031_1_789

5. ATP:L-selenomethione S-adenosyltransferase, EC 2.5.1.6
   H2O + ATP + Selenomethionine -> PPi + Phosphate + H+ + Se-Adenosylselenomethionine  (cytosol)
   Genes: AP028031_1_2551

6. S-ribosylhomocysteine lyase, EC 4.4.1.21
   S-Ribosylhomocysteine <-> Homocysteine + 4-5-dihydroxy-2-3-pentanedione  (cytosol)
   Genes: AP028031_1_908

Subsystem: PWY-6151-GS